# Benzoate degradation - Brevundimonas sp. SGAir0440
KEGG pathway brev00362
Organism: Brevundimonas sp. SGAir0440 (Prokaryotes > Bacteria > Alphaproteobacteria > Brevundimonas)
Projected from a reference pathway through KEGG orthologs, so not all of it need apply to this organism.
Class: Metabolism > Xenobiotics biodegradation and metabolism

Reactions:
  2-Hydroxy-2,4-pentadienoate => 4-Hydroxy-2-oxopentanoate. 2-Hydroxy-2,4-pentadienoate + H2O <=> 4-Hydroxy-2-oxopentanoate (R02601, EC 4.2.1.80). Catalysed by 2-keto-4-pentenoate hydratase: E7T10_08415.
  3-Hydroxypimeloyl-CoA => 3-Oxopimeloyl-CoA. 3-Hydroxypimeloyl-CoA + NAD+ <=> 3-Oxopimeloyl-CoA + NADH + H+ (R05305, EC 1.1.1.35). Catalysed by 3-hydroxyacyl-CoA dehydrogenase / enoyl-CoA hydratase / 3-hydroxybutyryl-CoA epimerase: E7T10_02715.
  Crotonoyl-CoA => (S)-3-Hydroxybutanoyl-CoA. (S)-3-Hydroxybutanoyl-CoA <=> Crotonoyl-CoA + H2O (R03026, EC 4.2.1.17). Catalysed by 3-hydroxyacyl-CoA dehydrogenase / enoyl-CoA hydratase / 3-hydroxybutyryl-CoA epimerase: E7T10_02715.
  (S)-3-Hydroxybutanoyl-CoA => Acetoacetyl-CoA. (S)-3-Hydroxybutanoyl-CoA + NADP+ <=> Acetoacetyl-CoA + NADPH + H+ (R01976, EC 1.1.1.157). Catalysed by 3-hydroxybutyryl-CoA dehydrogenase: E7T10_03040.
  Acetoacetyl-CoA => Acetyl-CoA. 2 Acetyl-CoA <=> CoA + Acetoacetyl-CoA (R00238, EC 2.3.1.9). Catalysed by acetyl-CoA C-acetyltransferase: E7T10_00695, E7T10_02720, E7T10_04140, E7T10_05285.
